Purine synthesis in Salmonella enterica subsp enterica serovar Hartford str 06 0676
Subsystem of AGORA2 Salmonella enterica subsp enterica serovar Hartford str 06 0676, a genome-scale metabolic model of Salmonella enterica subsp enterica serovar Hartford str 06 0676, version 2.01. It holds 13 reactions and 14 genes.

1. adenylsuccinate lyase, EC 4.3.2.2
   N6-(1,2-Dicarboxyethyl)-AMP <-> AMP + Fumarate  (cytosol)
   Genes: (WP_000423763.1 or B387_RS0101770) or (WP_000423763.1 or B387_RS0101770)
   Rhea 16856; KEGG R01083; MetaNetX MNXR95493

2. adenylosuccinate lyase, EC 4.3.2.2
   (S)-2-[5-Amino-1-(5-phospho-D-ribosyl)imidazole-4-carboxamido]succinate <-> 5-Amino-1-(5-Phospho-D-ribosyl)imidazole-4-carboxamide + Fumarate  (cytosol)
   Genes: (WP_000423763.1 or B387_RS0101770) or (B387_RS0101770 or WP_000423763.1)
   MetaNetX MNXR95494

3. Phosphoribosylaminoimidazolecarboxamide Formyltransferase, EC 2.1.2.3
   10-Formyltetrahydrofolate + 5-Amino-1-(5-Phospho-D-ribosyl)imidazole-4-carboxamide <-> 5-Formamido-1-(5-phospho-D-ribosyl)imidazole-4-carboxamide + 5,6,7,8-Tetrahydrofolate  (cytosol)
   Genes: 1212557.4.4548_12.peg
   Rhea 22195; KEGG R04560; MetaNetX MNXR95639

4. IMP Cyclohydrolase, EC 2.1.2.3, 3.5.4.10
   Water + IMP <-> 5-Formamido-1-(5-phospho-D-ribosyl)imidazole-4-carboxamide  (cytosol)
   Genes: 1212557.4.4548_12.peg
   Rhea 18448; KEGG R01127; MetaNetX MNXR100783

5. Glutamine Phosphoribosyldiphosphate Amidotransferase, EC 2.4.2.14
   L-glutamine + Water + 5-Phospho-alpha-D-ribose 1-diphosphate -> L-glutamate + Diphosphate + 5-Phospho-beta-D-ribosylamine  (cytosol)
   Genes: 1212557.4.1298.peg
   Rhea 14908; KEGG R01072; MetaNetX MNXR100287

6. phosphoribosylglycinamide synthetase, EC 6.3.4.13
   ATP + Glycine + 5-Phospho-beta-D-ribosylamine -> ADP + N1-(5-Phospho-D-ribosyl)glycinamide + proton + hydrogenphosphate  (cytosol)
   Genes: 1212557.4.4549.peg
   MetaNetX MNXR69784

7. phosphoribosylglycinamide formyltransferase, irreversible, EC 2.1.2.2
   10-Formyltetrahydrofolate + N1-(5-Phospho-D-ribosyl)glycinamide -> N2-Formyl-N1-(5-phospho-D-ribosyl)glycinamide + proton + 5,6,7,8-Tetrahydrofolate  (cytosol)
   Genes: 1212557.4.1451_3.peg or 1212557.4.3439_4.peg
   MetaNetX MNXR2551

8. Phosphoribosylformylglycinamidine Synthase, EC 6.3.5.3
   ATP + N2-Formyl-N1-(5-phospho-D-ribosyl)glycinamide + L-glutamine + Water -> ADP + 2-(Formamido)-N1-(5-phospho-D-ribosyl)acetamidine + L-glutamate + proton + hydrogenphosphate  (cytosol)
   Genes: 1212557.4.4227_5_6.peg or 1212557.4.4227_5_6.peg
   MetaNetX MNXR103165

9. phosphoribosylaminoimidazole synthase, EC 6.3.3.1
   ATP + 2-(Formamido)-N1-(5-phospho-D-ribosyl)acetamidine -> ADP + 5-amino-1-(5-phospho-D-ribosyl)imidazole + 2 proton + hydrogenphosphate  (cytosol)
   Genes: 1212557.4.1450_8.peg
   MetaNetX MNXR103157

10. Phosphoribosylaminoimidazole carboxylase, EC 4.1.1.21
   5-amino-1-(5-phospho-D-ribosyl)imidazole + ATP + Bicarbonate -> 5-amino-1-(5-phospho-D-ribosyl)imidazole-4-carboxylate + ADP + proton + hydrogenphosphate  (cytosol)
   Genes: 1212557.4.1168_15.peg
   MetaNetX MNXR79878

11. phosphoribosylaminoimidazolesuccinocarboxamide synthase, EC 6.3.2.6
   5-amino-1-(5-phospho-D-ribosyl)imidazole-4-carboxylate + L-aspartate + ATP -> (S)-2-[5-Amino-1-(5-phospho-D-ribosyl)imidazole-4-carboxamido]succinate + ADP + proton + hydrogenphosphate  (cytosol)
   Genes: 1212557.4.1435_10.peg
   MetaNetX MNXR103158

12. GAR transformylase-T, EC 2.1.2.-
   ATP + Formate + N1-(5-Phospho-D-ribosyl)glycinamide -> ADP + N2-Formyl-N1-(5-phospho-D-ribosyl)glycinamide + proton + hydrogenphosphate  (cytosol)
   Genes: WP_000173427.1 or B387_RS0116910
   MetaNetX MNXR2552

13. Insosine Kinase, EC 2.7.1.73
   ATP + Inosine -> ADP + proton + IMP  (cytosol)
   Genes: B387_RS0105575
   Rhea 21143; KEGG R01131; MetaNetX MNXR100845